Glycerophospholipid metabolism in Nocardia terpenica
Subsystem of 455432.5 (emmamglass/ProbioticsAndWomensHealth), a genome-scale metabolic model of Nocardia terpenica. It holds 26 reactions and 38 genes.
The model file names no subsystems; reactions are grouped by the subsystem or pathway that their identifiers have in BiGG, VMH, KEGG or MetaCyc, so a group may be only a fragment of its pathway.
The model names genes by KEGG entries, such as dal:Dalk_2094. These are probably homologs, not this organism's own genes.

1. L-2-Lysophosphatidylethanolamine aldehydohydrolase (rxn02450_c), EC 3.1.1.5
   L-1-Lysophosphatidylethanolamine + H2O <-> Carboxylic acid + H+ + Glycerophosphoethanolamine  (cytosol)
   Genes: dal:Dalk_2094

2. 1-Acyl-sn-glycero-3-phosphoethanolamine aldehydohydrolase (rxn06375_c), EC 3.1.1.5
   L-2-Lysophosphatidylethanolamine + H2O <-> Carboxylic acid + H+ + Glycerophosphoethanolamine  (cytosol)
   Genes: dal:Dalk_2094

3. 2-Lysophosphatidylcholine Acylhydrolase (rxn15666_c), EC 3.1.1.5
   2-Lysolecithin + H2O <-> Carboxylic acid + H+ + Glycerophosphocholine  (cytosol)
   Genes: dal:Dalk_2094

4. Sn-Glycero-3-Phosphocholine Glycerophosphohydrolase (rxn33398_c), EC 3.1.4.2, 3.1.4.46
   Glycerophosphocholine + H2O -> Choline + H+ + Glycerol-3-phosphate  (cytosol)
   Genes: ntp:CRH09_00555 or ntp:CRH09_32010 or nah:F5544_30995

5. 1.1.1.8-RXN (rxn37873_c), EC 1.1.1.94
   Glycerol-3-phosphate + NAD <-> Glycerone-phosphate + NADH + H+  (cytosol)
   Genes: ntp:CRH09_28305

6. Glycerol-3-Phosphate Dehydrogenase (Nad(P)+)-(Nadp) (rxn31786_c), EC 1.1.1.94
   NADP + Glycerol-3-phosphate <-> NADPH + H+ + Glycerone-phosphate  (cytosol)
   Genes: ntp:CRH09_28305

7. RXN-6841 (rxn28327_c), EC 1.1.5.3, 1.1.99.5
   FAD + Glycerol-3-phosphate <-> Glycerone-phosphate + FADH2  (cytosol)
   Genes: ccl:Clocl_3405 or acx:Achr_4250 or ntp:CRH09_06450 or ntp:CRH09_31800 or mpar:F7D14_13910 or ntp:CRH09_10035

8. CDPdiacylglycerol:sn-glycerol-3-phosphate 3-phosphatidyltransferase (rxn06045_c), EC 2.7.8.5
   CDP-diacylglycerol + Glycerol-3-phosphate <-> CMP + Phosphatidylglycerophosphate + H+  (cytosol)
   Genes: ntp:CRH09_25340 or ntp:CRH09_23175 or hru:Halru_2656

9. Phosphatidylglycerol cholinephosphohydrolase (rxn06079_c), EC 3.1.4.3
   Phosphatidylglycerol + H2O <-> H+ + Glycerol-3-phosphate + 1,2-Diacyl-sn-glycerol  (cytosol)
   Genes: ntp:CRH09_18810 or ntp:CRH09_16060 or sthr:BXT84_10740 or ntp:CRH09_13415 or ntp:CRH09_23055

10. Phosphatidylethanolamine Ethanolaminephosphohydrolase (rxn06087_c), EC 3.1.4.3
   H2O + Phosphatidylethanolamine <-> Phosphoethanolamine + H+ + 1,2-Diacyl-sn-glycerol  (cytosol)
   Genes: ntp:CRH09_18810 or ntp:CRH09_16060 or sthr:BXT84_10740 or ntp:CRH09_13415 or ntp:CRH09_23055

11. Phosphoethanolamine N-methyltransferase (rxn32327_c), EC 2.1.1.103
   S-Adenosyl-L-methionine + Phosphoethanolamine <-> S-Adenosyl-homocysteine + H+ + N-Methylethanolamine phosphate  (cytosol)
   Genes: saci:Sinac_7015

12. S-Adenosyl-L-methionine:phosphatidylethanolamine N-methyltransferase (rxn06091_c), EC 2.1.1.17
   S-Adenosyl-L-methionine + Phosphatidylethanolamine <-> Phosphatidyl-N-methylethanolamine + S-Adenosyl-homocysteine + H+  (cytosol)
   Genes: chri:DK842_09400 or ntp:CRH09_18340 or nmg:Nmag_2414

13. S-Adenosyl-L-Methionine:Phosphatidyl-N-Dimethylethanolamine N-Methyltransferase (rxn32753_c), EC 2.1.1.71
   Phosphatidyl-N-dimethylethanolamine + S-Adenosyl-L-methionine <-> S-Adenosyl-homocysteine + H+ + Lecithin  (cytosol)
   Genes: chri:DK842_09400 or ntp:CRH09_18340 or nmg:Nmag_2414

14. Phosphatidyl-N-Methylethanolamine N-Methyltransferase (rxn33063_c), EC 2.1.1.71
   S-Adenosyl-L-methionine + Phosphatidyl-N-methylethanolamine <-> S-Adenosyl-homocysteine + H+ + Phosphatidyl-N-dimethylethanolamine  (cytosol)
   Genes: chri:DK842_09400 or ntp:CRH09_18340 or nmg:Nmag_2414

15. S-Adenosyl-L-Methionine:Phosphodimethylethanolamine N-Methyltransferase (rxn31984_c), EC 2.1.1.103
   Phosphocholine + S-Adenosyl-homocysteine + H+ -> S-Adenosyl-L-methionine + Phosphodimethylethanolamine  (cytosol)
   Genes: saci:Sinac_7015

16. S-Adenosyl-L-Methionine:Methylethanolamine Phosphate N-Methyltransferase (rxn32490_c), EC 2.1.1.103
   N-Methylethanolamine phosphate + S-Adenosyl-L-methionine -> Phosphodimethylethanolamine + S-Adenosyl-homocysteine + H+  (cytosol)
   Genes: saci:Sinac_7015

17. Phosphatidylcholine phosphatidohydrolase (rxn05963_c), EC 3.1.4.4
   Lecithin + H2O <-> H+ + Choline + 1,2-diacyl-sn-glycerol 3-phosphate  (cytosol)
   Genes: jaj:EKL02_12380 or ptc:phytr_9860

18. Phosphatidylethanolamine phosphatidohydrolase (rxn06086_c), EC 3.1.4.4
   Phosphatidylethanolamine + H2O <-> 1,2-diacyl-sn-glycerol 3-phosphate + H+ + Aminoethanol  (cytosol)
   Genes: jaj:EKL02_12380 or ptc:phytr_9860

19. Ethanolamine Ammonia-Lyase (Acetaldehyde-Forming) (rxn00539_c), EC 4.3.1.7
   Aminoethanol -> NH3 + Acetaldehyde  (cytosol)
   Genes: ntp:CRH09_24540 or ntp:CRH09_24535

20. CTP:phosphatidate cytidyltransferase (rxn06043_c), EC 2.7.7.41
   CTP + 1,2-diacyl-sn-glycerol 3-phosphate <-> PPi + CDP-diacylglycerol  (cytosol)
   Genes: ntp:CRH09_27835

21. Cdp-Diacylglycerol:Phosphatidylglycerol 3-Phosphatidyltransferase (rxn06081_c), EC 2.7.8.-
   Phosphatidylglycerol + CDP-diacylglycerol <-> Cardiolipin + CMP + H+  (cytosol)
   Genes: ntp:CRH09_16545 or frp:AX769_01730

22. cardiolipin synthase (rxn07267_c), EC 2.7.8.-
   2 Phosphatidylglycerol <-> Glycerol + Cardiolipin  (cytosol)
   Genes: xph:XppCFBP6546_13635 or caba:SBC2_45820 or ntp:CRH09_12250

23. 2-Acyl-sn-glycero-3-phosphocholine acylhydrolase (rxn15365_c), EC 3.1.1.5
   3-Lysolecithin + H2O <-> H+ + Glycerophosphocholine + Fatty acid  (cytosol)
   Genes: dal:Dalk_2094

24. Glycerophosphodiester phosphodiesterase (Glycerophosphoethanolamine) (rxn29959_c), EC 3.1.4.2, 3.1.4.46
   Glycerophosphoethanolamine + H2O -> Aminoethanol + H+ + Glycerol-3-phosphate  (cytosol)
   Genes: ntp:CRH09_00555 or ntp:CRH09_32010 or nah:F5544_30995

25. Phsophatidyl-L-serine carboxy-lyase (rxn06090_c), EC 4.1.1.65
   ps_BS + H+ <-> CO2 + Phosphatidylethanolamine  (cytosol)
   Genes: ntp:CRH09_19565 or ntp:CRH09_37525 or ttl:TtJL18_0879 or ntp:CRH09_29785

26. Geranylgeranyl Diphosphate:Sn-3-O-(Geranylgeranyl)Glycerol 1-Phosphate Geranylgeranyltransferase (rxn03114_c), EC 2.5.1.42
   sn-3-O-(Geranylgeranyl)glycerol 1-phosphate + Geranylgeranyl diphosphate -> 2,3-Bis-O-(geranylgeranyl)glycerol 1-phosphate + PPi + H+  (cytosol)
   Genes: ntp:CRH09_14125